filtered-Reactions.tbl (DriesClose/Validation-PaRMMoSaHN): GDP-glucose biosynthesis
Organism: an organism or community that the file does not name
3 reactions and 1 gene.

1. ATP:D-glucose 6-phosphotransferase (rxn00216_c0), EC 2.7.1.1, 2.7.1.2
   D-Glucose + ATP => H+ + ADP + D-glucose-6-phosphate  (cytosol)
   Genes: KDHFCO_11945

2. ATP:beta-D-glucose 6-phosphotransferase (rxn01169_c0), EC 2.7.1.1, 2.7.1.2
   beta-D-Glucose + ATP => H+ + ADP + beta-D-Glucose 6-phosphate  (cytosol)
   Genes: KDHFCO_11945

3. ATP:alpha-D-glucose 6-phosphotransferase (rxn15249_c0), EC 2.7.1.1, 2.7.1.2
   ATP + ALPHA-D-GLUCOSE => H+ + ADP + 6-O-phosphonato-alpha-D-glucopyranose  (cytosol)
   Genes: KDHFCO_11945